Carbon fixation in photosynthetic organisms in Coprococcus catus (metagenomic species pangenome msp_0986)
Subsystem of Gut microbiome atlas model msp_0986, a genome-scale metabolic model of Coprococcus catus (metagenomic species pangenome msp_0986). It holds 3 reactions.
The model file names no subsystems; reactions are grouped by the subsystem or pathway that their identifiers have in BiGG, VMH, KEGG or MetaCyc, so a group may be only a fragment of its pathway.

- D-fructose-6-phosphate + Glyceraldehyde3-phosphate <=> D-Xylulose5-phosphate + D-Erythrose4-phosphate in the cytosol. D-Fructose 6-phosphate:D-glyceraldehyde-3-phosphate glycolaldehyde (EC 2.2.1.1), no gene assigned.
- Sedoheptulose 1,7-bisphosphate <=> Glycerone-phosphate + D-Erythrose4-phosphate in the cytosol. Sedoheptulose 1,7-bisphosphate D-glyceraldehyde-3-phosphate-lyase (EC 4.1.2.13), no gene assigned.
- ATP + Volemulose => ADP + Sedoheptulose7-phosphate in the cytosol. ATP:sedoheptulose 7-phosphate (EC 2.7.1.14), no gene assigned.